One subsystem of Path2Models BMID000000140752, a genome-scale metabolic model of Streptococcus infantarius (strain CJ18): 2 reactions and 1 gene.
The model assigns no subsystems; reactions are grouped by the KEGG pathway of their KEGG reaction, so a group may be only a fragment of its pathway. Arrows are two-way because the pipeline did not curate directions.

1. trans-3-Chloro-2-propene-1-ol:NAD+ oxidoreductase, EC 1.1.1.1
   H(+) + NADH(2-) + trans-3-Chloroallyl aldehyde ⇌ 3-chloroprop-2-en-1-ol + NAD(+)  (intracellular)
   Genes: Sinf_0222

2. cis-3-chloro-2-propene-1-ol:NAD+ oxidoreductase, EC 1.1.1.1
   H(+) + NADH(2-) + cis-3-Chloroallyl aldehyde ⇌ cis-3-chloroprop-2-en-1-ol + NAD(+)  (intracellular)
   Genes: Sinf_0222

Subsystem: Chloroalkane and chloroalkene degradation